Reactions with no subsystem in Shewanella oneidensis MR-1 (part 1 of 9)
Subsystem of Luo2022 - iLJ1162-genome-scale metabolic network Shewanella oneidensis MR-1 (matthew169169/aivc), a genome-scale metabolic model of Shewanella oneidensis MR-1. It holds 2286 reactions and 1150 genes.

1. Ferrocytochrome-c:oxygen oxidoreductase (rxn00058_c0_EXP_1), EC 1.7.2.1, 1.9.3.1
   O2 + 4 H+ + 4 Cytochrome c2+ => 2 H2O + 4 Cytochrome c3+  (cytosol)
   Genes: G_SO_4606

2. Ferrocytochrome-c:oxygen oxidoreductase (rxn00058_c0_EXP_2), EC 1.7.2.1, 1.9.3.1
   O2 + 4 H+ + 4 Cytochrome c2+ => 2 H2O + 4 Cytochrome c3+  (cytosol)
   Genes: G_SO_2361

3. Ferrocytochrome-c:oxygen oxidoreductase (rxn00058_c0_EXP_3), EC 1.7.2.1, 1.9.3.1
   O2 + 4 H+ + 4 Cytochrome c2+ => 2 H2O + 4 Cytochrome c3+  (cytosol)
   Genes: G_SO_4607

4. Ferrocytochrome-c:oxygen oxidoreductase (rxn00058_c0_EXP_4), EC 1.7.2.1, 1.9.3.1
   O2 + 4 H+ + 4 Cytochrome c2+ => 2 H2O + 4 Cytochrome c3+  (cytosol)
   Genes: G_SO_2362

5. Ferrocytochrome-c:oxygen oxidoreductase (rxn00058_c0_EXP_5), EC 1.7.2.1, 1.9.3.1
   O2 + 4 H+ + 4 Cytochrome c2+ => 2 H2O + 4 Cytochrome c3+  (cytosol)
   Genes: G_SO_2363

6. Ferrocytochrome-c:oxygen oxidoreductase (rxn00058_c0_EXP_6), EC 1.7.2.1, 1.9.3.1
   O2 + 4 H+ + 4 Cytochrome c2+ => 2 H2O + 4 Cytochrome c3+  (cytosol)
   Genes: G_SO_2364

7. Ferrocytochrome-c:oxygen oxidoreductase (rxn00058_c0_EXP_7), EC 1.7.2.1, 1.9.3.1
   O2 + 4 H+ + 4 Cytochrome c2+ => 2 H2O + 4 Cytochrome c3+  (cytosol)
   Genes: G_SO_4609

8. Adenosine 3 5 bisphosphate 3 phosphohydrolase (rxn00137_c0_EXP_1), EC 3.1.3.97
   H2O + Adenosine 3-5-bisphosphate => Phosphate + AMP  (cytosol)
   Genes: G_SO_1655

9. Adenosine 3 5 bisphosphate 3 phosphohydrolase (rxn00137_c0_EXP_2), EC 3.1.3.97
   H2O + Adenosine 3-5-bisphosphate => Phosphate + AMP  (cytosol)
   Genes: G_SO_0191

10. Acetamide amidohydrolase (rxn00231_c0), EC 3.5.1.4
   H2O + Acetamide => NH3 + Acetate  (cytosol)
   Genes: G_SO_4092

11. methanol hydrogen peroxide oxidoreductase (rxn00427_c0_EXP_1), EC 1.11.1.7
   H2O2 + Methanol => 2 H2O + Formaldehyde  (cytosol)
   Genes: G_SO_0725

12. 2_dehydropantoate_formaldehyde_lyase_3_methyl_2_oxobutanoate_forming_c0 (reversible) (rxn00905_c0_REV), EC 4.1.2.12
   Formaldehyde + 3-Methyl-2-oxobutanoate => 2-Dehydropantoate  (cytosol)
   Genes: G_SO_0442

13. 2 dehydropantoate formaldehyde lyase 3 methyl 2 oxobutanoate forming (rxn00905_c0), EC 4.1.2.12
   2-Dehydropantoate => Formaldehyde + 3-Methyl-2-oxobutanoate  (cytosol)
   Genes: G_SO_0442

14. formaldehyde:NAD+ oxidoreductase (mycothiol-formylating) (rxn03618_c0), EC 1.2.1.-, 1.2.1.66
   NAD + Formaldehyde + Mycothiol => NADH + H+ + S-Formylmycothiol  (cytosol)
   Genes: G_SO_3070

15. formaldehyde_NAD_plus__oxidoreductase_mycothiol_formylating_c0 (reversible) (rxn03618_c0_REV), EC 1.2.1.-, 1.2.1.66
   NADH + H+ + S-Formylmycothiol => NAD + Formaldehyde + Mycothiol  (cytosol)
   Genes: G_SO_3070

16. 3-methyl-2-oxobutanoate:[dihydrolipoyllysine-residue (2-methylpropanoyl)transferase] lipoyllysine 2-oxidoreductase (decarboxylating, acceptor-2-methylpropanoylating) (rxn01244_c0), EC 1.2.4.4
   H+ + 3-Methyl-2-oxobutanoate + Lipoamide => CO2 + S-(2-Methylpropionyl)-dihydrolipoamide  (cytosol)
   Genes: G_SO_2339 and G_SO_2340

17. methanol hydrogen peroxide oxidoreductase (rxn00427_c0_EXP_2), EC 1.11.1.7
   H2O2 + Methanol => 2 H2O + Formaldehyde  (cytosol)
   Genes: G_SO_1070

18. methanol hydrogen peroxide oxidoreductase (rxn00427_c0_EXP_3), EC 1.11.1.7
   H2O2 + Methanol => 2 H2O + Formaldehyde  (cytosol)
   Genes: G_SO_4405

19. methanol hydrogen peroxide oxidoreductase (rxn00427_c0_EXP_4), EC 1.11.1.7
   H2O2 + Methanol => 2 H2O + Formaldehyde  (cytosol)
   Genes: 211586.77.peg.1666

20. methanol hydrogen peroxide oxidoreductase (rxn00427_c0_EXP_5), EC 1.11.1.7
   H2O2 + Methanol => 2 H2O + Formaldehyde  (cytosol)
   Genes: G_SO_4405

21. methanol hydrogen peroxide oxidoreductase (rxn00427_c0_EXP_6), EC 1.11.1.7
   H2O2 + Methanol => 2 H2O + Formaldehyde  (cytosol)
   Genes: G_SO_0725

22. beta D fructose 2 6 bisphosphate 2 phosphohydrolase (rxn00550_c0_EXP_1), EC 3.1.3.46
   H2O + D-Fructose 2,6-bisphosphate => Phosphate + D-fructose-6-phosphate  (cytosol)
   Genes: G_SO_2001

23. D_glucose_6_phosphate_aldose_ketose_isomerase_c0 (reversible) (rxn00558_c0_REV), EC 5.3.1.9
   D-fructose-6-phosphate => D-glucose-6-phosphate  (cytosol)
   Genes: G_SO_3547

24. D glucose 6 phosphate aldose ketose isomerase (rxn00558_c0), EC 5.3.1.9
   D-glucose-6-phosphate => D-fructose-6-phosphate  (cytosol)
   Genes: G_SO_3547

25. D_mannose_6_phosphate_aldose_ketose_isomerase_c0 (reversible) (rxn00559_c0_REV), EC 5.3.1.8
   D-fructose-6-phosphate => D-mannose-6-phosphate  (cytosol)

26. D mannose 6 phosphate aldose ketose isomerase (rxn00559_c0), EC 5.3.1.8
   D-mannose-6-phosphate => D-fructose-6-phosphate  (cytosol)

27. beta D fructose 2 6 bisphosphate 2 phosphohydrolase (rxn00550_c0_EXP_2), EC 3.1.3.46
   H2O + D-Fructose 2,6-bisphosphate => Phosphate + D-fructose-6-phosphate  (cytosol)
   Genes: G_SO_3317

28. Glycerol-2-phosphate phosphohydrolase (rxn00766_c0), EC 3.1.3.19
   H2O + Glycerol 2-phosphate => Phosphate + Glycerol  (cytosol)

29. stearoyl_cardiolipin_synthase_c0 (reversible) (rxn10336_c0_REV)
   Glycerol + Stearoylcardiolipin (B. subtilis) => 2 Phosphatidylglycerol dioctadecanoyl  (cytosol)
   Genes: unknown gene

30. Phospholipase A1 (phosphatidylglycerol, n-C18:0) (periplasm) (rxn09142_c0), EC 3.1.1.32
   H2O + Phosphatidylglycerol dioctadecanoyl => H+ + ocdca + 2-Acyl-sn-glycero-3-phosphoglycerol octadecanoyl  (cytosol)
   Genes: 211586.77.peg.3526

31. Phospholipase A2 (phosphatidylglycerol, n-C18:0) (periplasm) (rxn09163_c0_REV), EC 3.1.1.4
   H+ + ocdca + 1-Acyl-sn-glycero-3-phosphoglycerol octadecanoyl => H2O + Phosphatidylglycerol dioctadecanoyl  (cytosol)
   Genes: 211586.77.peg.3526

32. Phospholipase A2 (phosphatidylglycerol, n-C18:0) (periplasm) (rxn09163_c0), EC 3.1.1.4
   H2O + Phosphatidylglycerol dioctadecanoyl => H+ + ocdca + 1-Acyl-sn-glycero-3-phosphoglycerol octadecanoyl  (cytosol)
   Genes: 211586.77.peg.3526

33. Phospholipase PE (S. oneidensis)_c0 (reversible) (rxn13738_c0_REV_EXP_1)
   6.5 Palmitate + ocdca + 6 fa1 + 6.5 fa11 + 16.5 fa3 + 7.5 fa6 + 19 hexadecenoate + 12.5 octadecenoate + 100 acyl-glycerophosphoethanolamine + 3.5 Iso-C13:0 + 1.5 heptadecanoate (n-C17:0) + 12.5 heptadecenoate (n-C17:1) + 6 pentadecenoate (n-C15:1) + pentadecanoate (n-C15:0) => 100 H2O + 100 Phosphatidylethanolamine  (cytosol)
   Genes: G_SO_4525

34. Phospholipase PE (S. oneidensis) (rxn13738_c0_EXP_1)
   100 H2O + 100 Phosphatidylethanolamine => 6.5 Palmitate + ocdca + 6 fa1 + 6.5 fa11 + 16.5 fa3 + 7.5 fa6 + 19 hexadecenoate + 12.5 octadecenoate + 100 acyl-glycerophosphoethanolamine + 3.5 Iso-C13:0 + 1.5 heptadecanoate (n-C17:0) + 12.5 heptadecenoate (n-C17:1) + 6 pentadecenoate (n-C15:1) + pentadecanoate (n-C15:0)  (cytosol)
   Genes: G_SO_4525

35. palmitate [acyl carrier protein] ligase (rxn08016_c0), EC 6.2.1.20
   ATP + Palmitate + ACP => PPi + AMP + 2 H+ + Palmitoyl-ACP  (cytosol)

36. palmitate_[acyl_carrier_protein]_ligase (reversible) (rxn08016_c0_REV), EC 6.2.1.20
   PPi + AMP + 2 H+ + Palmitoyl-ACP => ATP + Palmitate + ACP  (cytosol)

37. Fatty acid oxidation (n-C16:0) (rxn10104_c0)
   7 H2O + ATP + 7 NAD + 8 CoA + 7 FAD + Palmitate => 7 NADH + PPi + AMP + 8 Acetyl-CoA + 8 H+ + 7 FADH2  (cytosol) Closed in the default model.

38. Shewanella oneidensis MR-1 biomass from iSO783 (bio1)
   220 H2O + 220 ATP + 0.00215 NAD + 5e-05 NADH + 0.0004 NADPH + 0.00013 NADP + 6e-06 CoA + 5e-05 FAD + 0.001 AMP + 5e-05 Acetyl-CoA + 0.003 UDP-glucose + 0.035 Putrescine + 0.472431 Glycogen + 0.007 Spermidine + 0.05 5-Methyltetrahydrofolate + 6.9e-05 1,2-diacyl-sn-glycerol 3-phosphate + 0.123001 1,2-Diacyl-sn-glycerol + 0.010152 acyl-glycerophosphoethanolamine + 0.000421 acyl-glycerophosphoglycerol + 0.069393 Phosphatidylethanolamine (Ecoli) + 0.027781 PeptidoglycansubunitofEscherichiacoli + 0.020076 Phospatidylglycerol (Ecoli) + 0.001608 DNA, Shewanella oneidensis MR-1 + 0.01114 lps (S. oneidensis MR-1) + 0.000487 protein for shewanella MR-1 (aerobic growth) + 0.002818 RNA, Shewanella oneidensis MR-1 => 220 ADP + 220 Phosphate + 220 H+ + 3e-06 Succinyl-CoA  (cytosol)

39. Acetyl-CoA:maltose O-acetyltransferase (rxn01133_c0_EXP_1), EC 2.3.1.79
   Acetyl-CoA + Maltose => CoA + Acetyl-maltose  (cytosol)
   Genes: G_SO_3152

40. Acetyl-CoA:maltose O-acetyltransferase (rxn01133_c0_EXP_2), EC 2.3.1.79
   Acetyl-CoA + Maltose => CoA + Acetyl-maltose  (cytosol)
   Genes: G_SO_1961

41. Acetyl-CoA:chloramphenicol O3-acetyltransferase (rxn02199_c0), EC 2.3.1.28
   Acetyl-CoA + Chloramphenicol => CoA + Chloramphenicol 3-acetate  (cytosol)
   Genes: G_SO_4299

42. (reversible) (rxn02199_c0_REV), EC 2.3.1.28
   CoA + Chloramphenicol 3-acetate => Acetyl-CoA + Chloramphenicol  (cytosol)
   Genes: G_SO_4299

43. Acetyl-CoA:carbon-dioxide ligase (ADP-forming) (rxn06673_c0), EC 6.4.1.2
   Acetyl-CoA + Carboxybiotin-carboxyl-carrier protein => Malonyl-CoA + Holo-[carboxylase]  (cytosol)
   Genes: G_SO_0840 and G_SO_1896 Closed in the default model.

44. Malonyl-CoA:anthranilate N-malonyltransferase (rxn00730_c0), EC 2.3.1.113
   Malonyl-CoA + Anthranilate => CoA + N-Malonylanthranilate  (cytosol)
   Genes: G_SO_1625

45. Malonyl_CoA_anthranilate_N_malonyltransferase_c0 (reversible) (rxn00730_c0_REV), EC 2.3.1.113
   CoA + N-Malonylanthranilate => Malonyl-CoA + Anthranilate  (cytosol)
   Genes: G_SO_1625

46. ATP:anthranilate N-adenylyltransferase (rxn00721_c0), EC 2.7.7.55
   ATP + Anthranilate => PPi + H+ + N-Adenylylanthranilate  (cytosol)
   Genes: G_SO_1626

47. biotin-carboxyl-carrier-protein:carbon-dioxide ligase (ADP-forming) (rxn06672_c0), EC 6.4.1.1
   ATP + H2CO3 + Holo-[carboxylase] => ADP + Phosphate + H+ + Carboxybiotin-carboxyl-carrier protein  (cytosol)
   Genes: G_SO_0840 and G_SO_0214 and G_SO_0511

48. Phospholipase PE (S. oneidensis)_c0 (reversible) (rxn13738_c0_REV_EXP_2)
   6.5 Palmitate + ocdca + 6 fa1 + 6.5 fa11 + 16.5 fa3 + 7.5 fa6 + 19 hexadecenoate + 12.5 octadecenoate + 100 acyl-glycerophosphoethanolamine + 3.5 Iso-C13:0 + 1.5 heptadecanoate (n-C17:0) + 12.5 heptadecenoate (n-C17:1) + 6 pentadecenoate (n-C15:1) + pentadecanoate (n-C15:0) => 100 H2O + 100 Phosphatidylethanolamine  (cytosol)
   Genes: G_SO_2836

49. Phospholipase PE (S. oneidensis) (rxn13738_c0_EXP_2)
   100 H2O + 100 Phosphatidylethanolamine => 6.5 Palmitate + ocdca + 6 fa1 + 6.5 fa11 + 16.5 fa3 + 7.5 fa6 + 19 hexadecenoate + 12.5 octadecenoate + 100 acyl-glycerophosphoethanolamine + 3.5 Iso-C13:0 + 1.5 heptadecanoate (n-C17:0) + 12.5 heptadecenoate (n-C17:1) + 6 pentadecenoate (n-C15:1) + pentadecanoate (n-C15:0)  (cytosol)
   Genes: G_SO_2836

50. acyl-[acyl-carrier-protein] synthetase (n-C14:0) (rxn13650_c0), EC 6.2.1.20
   ATP + fa1 + ACP => PPi + AMP + Iso-C14:0 ACP  (cytosol)

51. acyl-[acyl-carrier-protein] synthetase (n-C14:0) (reversible) (rxn13650_c0_REV), EC 6.2.1.20
   PPi + AMP + Iso-C14:0 ACP => ATP + fa1 + ACP  (cytosol)

52. 2-methylbutanoyl-CoA:[acyl-carrier-protein] transferase (rxn05358_c0), EC 2.3.1.0
   2-Methylbutyryl-CoA + ACP => CoA + H+ + 2-methylbutyryl-ACP  (cytosol)
   Genes: G_SO_2777

53. 2_methylbutanoyl_CoA_acyl_carrier_protein_transferase_c0 (reversible) (rxn05358_c0_REV), EC 2.3.1.0
   CoA + H+ + 2-methylbutyryl-ACP => 2-Methylbutyryl-CoA + ACP  (cytosol)
   Genes: G_SO_2777

54. (S)-2-methylbutanoyl-CoA:oxygen 2,3-oxidoreductase (rxn02268_c0_EXP_1), EC 1.3.99.2
   O2 + 2 2-Methylbutyryl-CoA => 2 H2O + 2 Tiglyl-CoA  (cytosol)
   Genes: G_SO_2536

55. Branched chain acyl CoA dehydrogenase (rxn02270_c0), EC 1.3.99.3
   FADH2 + Tiglyl-CoA => FAD + 2-Methylbutyryl-CoA  (cytosol)
   Genes: G_SO_1679

56. (S)-2-methylbutanoyl-CoA:oxygen 2,3-oxidoreductase (rxn02268_c0_EXP_2), EC 1.3.99.2
   O2 + 2 2-Methylbutyryl-CoA => 2 H2O + 2 Tiglyl-CoA  (cytosol)
   Genes: G_SO_2492

57. 3-methylbutanoyl-CoA:[acyl-carrier-protein] transferase (rxn05383_c0), EC 2.3.1.0
   Isovaleryl-CoA + ACP => CoA + H+ + isovaleryl-ACP  (cytosol)
   Genes: G_SO_2777

58. 3_methylbutanoyl_CoA_acyl_carrier_protein_transferase_c0 (reversible) (rxn05383_c0_REV), EC 2.3.1.0
   CoA + H+ + isovaleryl-ACP => Isovaleryl-CoA + ACP  (cytosol)
   Genes: G_SO_2777

59. acyl-CoA dehydrogenase (isovaleryl-CoA) (rxn13659_c0), EC 1.3.99.10
   NAD + Isovaleryl-CoA => NADH + H+ + Dimethylacryloyl-CoA  (cytosol)
   Genes: G_SO_1897

60. 2-methylpropionyl-CoA:[acyl-carrier-protein] transferase (rxn05408_c0), EC 2.3.1.0
   Isobutyryl-CoA + ACP => CoA + H+ + isobutyryl-ACP  (cytosol)
   Genes: G_SO_2777

61. 2_methylpropionyl_CoA_acyl_carrier_protein_transferase_c0 (reversible) (rxn05408_c0_REV), EC 2.3.1.0
   CoA + H+ + isobutyryl-ACP => Isobutyryl-CoA + ACP  (cytosol)
   Genes: G_SO_2777

62. 2-Methylpropanoyl-CoA:oxygen 2,3-oxidoreductase (rxn01923_c0_EXP_1), EC 1.3.99.2
   O2 + 2 Isobutyryl-CoA => 2 H2O + 2 Methacrylyl-CoA  (cytosol)
   Genes: G_SO_2492

63. 2-Methylpropanoyl-CoA:oxygen 2,3-oxidoreductase (rxn01923_c0_EXP_2), EC 1.3.99.2
   O2 + 2 Isobutyryl-CoA => 2 H2O + 2 Methacrylyl-CoA  (cytosol)
   Genes: G_SO_2395

64. 12_methyl_tetra_decanoyl_ACP_acyl_carrier_protein_transferase_c0 (reversible) (rxn05451_c0_REV), EC 2.3.1.0
   fa4coa + ACP => CoA + 2 H+ + 12-methyl-tetra-decanoyl-ACP  (cytosol)
   Genes: G_SO_2777

65. 12-methyl-tetra-decanoyl-ACP:malonyl-[acyl-carrier-protein] C-acyltransferase (decarboxylating) (rxn05379_c0_EXP_1), EC 2.3.1.0
   Malonyl-acyl-carrierprotein- + 12-methyl-tetra-decanoyl-ACP => CO2 + ACP + 14-methyl-3-oxo-hexa-decanoyl-ACP  (cytosol)
   Genes: G_SO_2774 and G_SO_2778

66. 14_methyl_hexa_decanoyl_ACP_acyl_carrier_protein_transferase_c0 (reversible) (rxn05452_c0_REV), EC 2.3.1.0
   fa12coa + ACP => CoA + 2 H+ + 14-methyl-hexa-decanoyl-ACP  (cytosol)
   Genes: G_SO_2777

67. 14-methyl-hexa-decanoyl-ACP:[acyl-carrier-protein] transferase (rxn05452_c0), EC 2.3.1.0
   CoA + 2 H+ + 14-methyl-hexa-decanoyl-ACP => fa12coa + ACP  (cytosol)
   Genes: G_SO_2777

68. anteisoheptadecanoyl-glycerol-3-phosphate O-acyltransferase (rxn10206_c0_EXP_1), EC 2.3.1.15
   Glycerol-3-phosphate + fa12coa => CoA + 1-anteisoheptadecanoyl-sn-glycerol 3-phosphate  (cytosol)
   Genes: G_SO_4602

69. anteisoheptadecanoyl-1-acylglycerol-3-phosphate O-acyltransferase (rxn10215_c0_EXP_1), EC 2.3.1.51
   fa12coa + 1-anteisoheptadecanoyl-sn-glycerol 3-phosphate => CoA + H+ + 1,2-dianteisoheptadecanoyl-sn-glycerol 3-phosphate  (cytosol)
   Genes: G_SO_0347

70. anteisoheptadecanoyl-phosphatidate cytidylyltransferase (rxn10221_c0), EC 2.7.7.41
   CTP + 1,2-dianteisoheptadecanoyl-sn-glycerol 3-phosphate => PPi + H+ + CDP-1,2-dianteisoheptadecanoylglycerol  (cytosol)
   Genes: G_SO_1634

71. anteisoheptadecanoyl-CDPdiacylglycerol-serine O-phosphatidyltransferase (rxn10227_c0_EXP_1), EC 2.7.8.8
   L-Serine + CDP-1,2-dianteisoheptadecanoylglycerol => CMP + 2 H+ + Dianteisoheptadecanoylphosphatidylserine  (cytosol)
   Genes: G_SO_3575

72. anteisoheptadecanoyl-phosphatidylserine decarboxylase (rxn10233_c0), EC 4.1.1.65
   2 H+ + Dianteisoheptadecanoylphosphatidylserine => CO2 + Dianteisoheptadecanoylphosphatidylethanolamine  (cytosol)
   Genes: G_SO_0590

73. anteisoheptadecanoyl-CDPdiacylglycerol-serine O-phosphatidyltransferase (rxn10227_c0_EXP_2), EC 2.7.8.8
   L-Serine + CDP-1,2-dianteisoheptadecanoylglycerol => CMP + 2 H+ + Dianteisoheptadecanoylphosphatidylserine  (cytosol)
   Genes: G_SO_2390

74. anteisoheptadecanoyl-CDPdiacylglycerol:sn-glycerol-3-phosphate 3-phosphatidyltransferase (rxn10260_c0), EC 2.7.8.5
   Glycerol-3-phosphate + CDP-1,2-dianteisoheptadecanoylglycerol => CMP + Dianteisoheptadecanoylphosphatidylglycerophosphate  (cytosol)
   Genes: G_SO_1862

75. anteisoheptadecanoyl_CDPdiacylglycerol_sn_glycerol_3_phosphate_3_phosphatidyltransferase_c0 (reversible) (rxn10260_c0_REV), EC 2.7.8.5
   CMP + Dianteisoheptadecanoylphosphatidylglycerophosphate => Glycerol-3-phosphate + CDP-1,2-dianteisoheptadecanoylglycerol  (cytosol)
   Genes: G_SO_1862

76. glycerol-3-phosphate dehydrogenase (menaquinone 7) (rxn05739_c0), EC 1.1.99.5
   Glycerol-3-phosphate + Menaquinone 7 => Glycerone-phosphate + mql7  (cytosol)
   Genes: G_SO_0978

77. Glycerone phosphate phosphohydrolase (alkaline optimum) (rxn00743_c0_EXP_1), EC 3.1.3.2
   H2O + Glycerone-phosphate => Phosphate + Glycerone  (cytosol)
   Genes: G_SO_0830

78. Glycerone phosphate phosphohydrolase (alkaline optimum) (rxn00743_c0_EXP_2), EC 3.1.3.2
   H2O + Glycerone-phosphate => Phosphate + Glycerone  (cytosol)
   Genes: G_SO_2281

79. Glycerone phosphate phosphohydrolase (alkaline optimum) (rxn00743_c0_EXP_3), EC 3.1.3.2
   H2O + Glycerone-phosphate => Phosphate + Glycerone  (cytosol)
   Genes: G_SO_0806

80. succinate dehydrogenase (menaquinol 7:0 proton) (rxn13706_c0_EXP_1), EC 1.3.99.1
   Fumarate + mql7 => Succinate + Menaquinone 7  (cytosol)
   Genes: G_SO_0396 and G_SO_0397 and G_SO_0398 and G_SO_0399

81. O-Succinyl-L-homoserine succinate-lyase (adding cysteine) (rxn01816_c0), EC 2.5.1.48
   Succinate + H+ + Cystathionine => L-Cysteine + O-Succinyl-L-homoserine  (cytosol)
   Genes: G_SO_4056

82. R02508_c0 (reversible) (rxn01816_c0_REV), EC 2.5.1.48
   L-Cysteine + O-Succinyl-L-homoserine => Succinate + H+ + Cystathionine  (cytosol)
   Genes: G_SO_4056

83. O-succinylhomoserine lyase (methanethiol) (reversible) (rxn09948_c0_REV_EXP_1), EC 4.2.99.9
   Succinate + L-Methionine + H+ => MTTL + O-Succinyl-L-homoserine  (cytosol)
   Genes: G_SO_4056

84. O-succinylhomoserine lyase (methanethiol) (rxn09948_c0_EXP_1), EC 4.2.99.9
   MTTL + O-Succinyl-L-homoserine => Succinate + L-Methionine + H+  (cytosol)
   Genes: G_SO_4056

85. O-succinylhomoserine lyase (methanethiol) (reversible) (rxn09948_c0_REV_EXP_2), EC 4.2.99.9
   Succinate + L-Methionine + H+ => MTTL + O-Succinyl-L-homoserine  (cytosol)
   Genes: G_SO_1812

86. O-succinylhomoserine lyase (methanethiol) (rxn09948_c0_EXP_2), EC 4.2.99.9
   MTTL + O-Succinyl-L-homoserine => Succinate + L-Methionine + H+  (cytosol)
   Genes: G_SO_1812

87. methionyl_aminopeptidase_c0 (reversible) (rxn12636_c0_REV_EXP_1)
   L-Alanine + L-Methionine => H2O + H+ + met-L-ala-L  (cytosol)
   Genes: G_SO_1627

88. methionyl aminopeptidase (rxn12636_c0_EXP_1)
   H2O + H+ + met-L-ala-L => L-Alanine + L-Methionine  (cytosol)
   Genes: G_SO_1627

89. (reversible) (rxn01645_c0_REV), EC 2.6.1.46
   L-Alanine + L-Aspartate4-semialdehyde => Pyruvate + L-2,4-Diaminobutyrate  (cytosol)

90. pyruvate:[dihydrolipoyllysine-residue acetyltransferase]-lipoyllysine 2-oxidoreductase (decarboxylating, acceptor-acetylating) (rxn01242_c0), EC 1.2.4.1
   Pyruvate + H+ + Lipoamide => CO2 + S-Acetyldihydrolipoamide  (cytosol)
   Genes: G_SO_2339 and G_SO_2340 and G_SO_0424

91. L-2,4-Diaminobutanoate:pyruvate aminotransferase (rxn01645_c0), EC 2.6.1.46
   Pyruvate + L-2,4-Diaminobutyrate => L-Alanine + L-Aspartate4-semialdehyde  (cytosol)

92. N-Acetylmuramoyl-Ala amidohydrolase (reversible) (rxn02875_c0_REV), EC 3.5.1.28
   L-Alanine + N-Acetyl-D-muramoate => H2O + N-Acetylmuramoyl-Ala  (cytosol)
   Genes: G_SO_0421

93. N-Acetylmuramoyl-Ala amidohydrolase (rxn02875_c0), EC 3.5.1.28
   H2O + N-Acetylmuramoyl-Ala => L-Alanine + N-Acetyl-D-muramoate  (cytosol)
   Genes: G_SO_0421

94. methionyl_aminopeptidase_c0 (reversible) (rxn12636_c0_REV_EXP_2)
   L-Alanine + L-Methionine => H2O + H+ + met-L-ala-L  (cytosol)
   Genes: G_SO_0959

95. methionyl aminopeptidase (rxn12636_c0_EXP_2)
   H2O + H+ + met-L-ala-L => L-Alanine + L-Methionine  (cytosol)
   Genes: G_SO_0959

96. methionyl_aminopeptidase_c0 (reversible) (rxn12636_c0_REV_EXP_3)
   L-Alanine + L-Methionine => H2O + H+ + met-L-ala-L  (cytosol)
   Genes: G_SO_1117

97. methionyl aminopeptidase (rxn12636_c0_EXP_3)
   H2O + H+ + met-L-ala-L => L-Alanine + L-Methionine  (cytosol)
   Genes: G_SO_1117

98. methionyl_aminopeptidase_c0 (reversible) (rxn12636_c0_REV_EXP_4)
   L-Alanine + L-Methionine => H2O + H+ + met-L-ala-L  (cytosol)
   Genes: G_SO_1368

99. methionyl aminopeptidase (rxn12636_c0_EXP_4)
   H2O + H+ + met-L-ala-L => L-Alanine + L-Methionine  (cytosol)
   Genes: G_SO_1368

100. methionyl_aminopeptidase_c0 (reversible) (rxn12636_c0_REV_EXP_5)
   L-Alanine + L-Methionine => H2O + H+ + met-L-ala-L  (cytosol)
   Genes: G_SO_2600

101. methionyl aminopeptidase (rxn12636_c0_EXP_5)
   H2O + H+ + met-L-ala-L => L-Alanine + L-Methionine  (cytosol)
   Genes: G_SO_2600

102. methionyl_aminopeptidase_c0 (reversible) (rxn12636_c0_REV_EXP_6)
   L-Alanine + L-Methionine => H2O + H+ + met-L-ala-L  (cytosol)
   Genes: G_SO_1059

103. methionyl aminopeptidase (rxn12636_c0_EXP_6)
   H2O + H+ + met-L-ala-L => L-Alanine + L-Methionine  (cytosol)
   Genes: G_SO_1059

104. methionyl_aminopeptidase_c0 (reversible) (rxn12636_c0_REV_EXP_7)
   L-Alanine + L-Methionine => H2O + H+ + met-L-ala-L  (cytosol)
   Genes: G_SO_1115

105. methionyl aminopeptidase (rxn12636_c0_EXP_7)
   H2O + H+ + met-L-ala-L => L-Alanine + L-Methionine  (cytosol)
   Genes: G_SO_1115

106. methionyl_aminopeptidase_c0 (reversible) (rxn12636_c0_REV_EXP_8)
   L-Alanine + L-Methionine => H2O + H+ + met-L-ala-L  (cytosol)
   Genes: G_SO_2115

107. methionyl aminopeptidase (rxn12636_c0_EXP_8)
   H2O + H+ + met-L-ala-L => L-Alanine + L-Methionine  (cytosol)
   Genes: G_SO_2115

108. methionyl_aminopeptidase_c0 (reversible) (rxn12636_c0_REV_EXP_9)
   L-Alanine + L-Methionine => H2O + H+ + met-L-ala-L  (cytosol)
   Genes: G_SO_0876

109. methionyl aminopeptidase (rxn12636_c0_EXP_9)
   H2O + H+ + met-L-ala-L => L-Alanine + L-Methionine  (cytosol)
   Genes: G_SO_0876

110. Protein Synthesis, S. oneidensis (rxn13742_c0)
   19974 H2O + 10002 ATP + 612 L-Glutamate + 934 Glycine + 1083 L-Alanine + 19944 GTP + 505 L-Lysine + 660 L-Aspartate + 524 L-Glutamine + 598 L-Serine + 257 L-Methionine + 125 L-Tryptophan + 330 L-Phenylalanine + 253 L-Tyrosine + 107 L-Cysteine + 777 L-Leucine + 177 L-Histidine + 436 L-Proline + 507 L-Asparagine + 596 L-Valine + 566 L-Threonine + 506 L-Isoleucine => 19944 Phosphate + 10002 PPi + 10002 AMP + 19944 GDP + 29946 H+ + protein for shewanella MR-1 (aerobic growth)  (cytosol)
   Genes: G_SO_0228 and G_SO_2328 and G_SO_1630 and G_SO_0231 and G_SO_0236 and G_SO_0238 and G_SO_0243 and G_SO_0252 and G_SO_2112 and G_SO_2302 and G_SO_2780 and G_SO_3652 and G_SO_4120 and G_SO_4246 and G_SO_0230 and G_SO_0235 and G_SO_0245 and G_SO_0248 and G_SO_0255 and G_SO_1357 and G_SO_1632 and G_SO_3130 and G_SO_1786 and G_SO_3154 and G_SO_3834 and G_SO_2085 and G_SO_3424 and G_SO_2218 and G_SO_3311 and G_SO_1174 and G_SO_2310 and G_SO_0992 and G_SO_3428 and G_SO_0294 and G_SO_2433 and G_SO_1791 and G_SO_3532 and G_SO_0014 and G_SO_1315 and G_SO_0015 and G_SO_2299 and G_SO_4123 and G_SO_2086 and G_SO_2619

111. RXN0-279 (rxn26029_c0_REV), EC 4.4.1.-
   L-Alanine + Sulfite => H2O + 3-Sulfinoalanine  (cytosol)

112. RXN0-279 (rxn26029_c0), EC 4.4.1.-
   H2O + 3-Sulfinoalanine => L-Alanine + Sulfite  (cytosol)

113. 2_Acetolactate_pyruvate_lyase_carboxylating_c0 (reversible) (rxn02185_c0_REV_EXP_1), EC 2.2.1.6
   Pyruvate + 2-Hydroxyethyl-ThPP => TPP + ALCTT  (cytosol)
   Genes: G_SO_2278

114. 2-Acetolactate pyruvate-lyase (carboxylating) (rxn02185_c0_EXP_1), EC 2.2.1.6
   TPP + ALCTT => Pyruvate + 2-Hydroxyethyl-ThPP  (cytosol)
   Genes: G_SO_2278

115. 2_Acetolactate_pyruvate_lyase_carboxylating_c0 (reversible) (rxn02185_c0_REV_EXP_2), EC 2.2.1.6
   Pyruvate + 2-Hydroxyethyl-ThPP => TPP + ALCTT  (cytosol)
   Genes: G_SO_4346 and G_SO_2279

116. 2-Acetolactate pyruvate-lyase (carboxylating) (rxn02185_c0_EXP_2), EC 2.2.1.6
   TPP + ALCTT => Pyruvate + 2-Hydroxyethyl-ThPP  (cytosol)
   Genes: G_SO_4346 and G_SO_2279

117. 2_Acetolactate_pyruvate_lyase_carboxylating_c0 (reversible) (rxn02185_c0_REV_EXP_3), EC 2.2.1.6
   Pyruvate + 2-Hydroxyethyl-ThPP => TPP + ALCTT  (cytosol)
   Genes: G_SO_3262

118. 2-Acetolactate pyruvate-lyase (carboxylating) (rxn02185_c0_EXP_3), EC 2.2.1.6
   TPP + ALCTT => Pyruvate + 2-Hydroxyethyl-ThPP  (cytosol)
   Genes: G_SO_3262

119. 2_Acetolactate_pyruvate_lyase_carboxylating_c0 (reversible) (rxn02185_c0_REV_EXP_4), EC 2.2.1.6
   Pyruvate + 2-Hydroxyethyl-ThPP => TPP + ALCTT  (cytosol)
   Genes: G_SO_4347

120. 2-Acetolactate pyruvate-lyase (carboxylating) (rxn02185_c0_EXP_4), EC 2.2.1.6
   TPP + ALCTT => Pyruvate + 2-Hydroxyethyl-ThPP  (cytosol)
   Genes: G_SO_4347

121. (S)-2-Aceto-2-hydroxybutanoate pyruvate-lyase (carboxylating) (rxn03194_c0_EXP_1), EC 2.2.1.6
   2-Oxobutyrate + 2-Hydroxyethyl-ThPP => TPP + 2-Aceto-2-hydroxybutanoate  (cytosol)
   Genes: G_SO_4346

122. S_2_Aceto_2_hydroxybutanoate_pyruvate_lyase_carboxylating_c0 (reversible) (rxn03194_c0_REV_EXP_1), EC 2.2.1.6
   TPP + 2-Aceto-2-hydroxybutanoate => 2-Oxobutyrate + 2-Hydroxyethyl-ThPP  (cytosol)
   Genes: G_SO_4346

123. (S)-2-Aceto-2-hydroxybutanoate pyruvate-lyase (carboxylating) (rxn03194_c0_EXP_2), EC 2.2.1.6
   2-Oxobutyrate + 2-Hydroxyethyl-ThPP => TPP + 2-Aceto-2-hydroxybutanoate  (cytosol)
   Genes: G_SO_2278 and G_SO_2279

124. S_2_Aceto_2_hydroxybutanoate_pyruvate_lyase_carboxylating_c0 (reversible) (rxn03194_c0_REV_EXP_2), EC 2.2.1.6
   TPP + 2-Aceto-2-hydroxybutanoate => 2-Oxobutyrate + 2-Hydroxyethyl-ThPP  (cytosol)
   Genes: G_SO_2278 and G_SO_2279

125. (S)-2-Aceto-2-hydroxybutanoate pyruvate-lyase (carboxylating) (rxn03194_c0_EXP_3), EC 2.2.1.6
   2-Oxobutyrate + 2-Hydroxyethyl-ThPP => TPP + 2-Aceto-2-hydroxybutanoate  (cytosol)
   Genes: G_SO_3262

126. S_2_Aceto_2_hydroxybutanoate_pyruvate_lyase_carboxylating_c0 (reversible) (rxn03194_c0_REV_EXP_3), EC 2.2.1.6
   TPP + 2-Aceto-2-hydroxybutanoate => 2-Oxobutyrate + 2-Hydroxyethyl-ThPP  (cytosol)
   Genes: G_SO_3262

127. (S)-2-Aceto-2-hydroxybutanoate pyruvate-lyase (carboxylating) (rxn03194_c0_EXP_4), EC 2.2.1.6
   2-Oxobutyrate + 2-Hydroxyethyl-ThPP => TPP + 2-Aceto-2-hydroxybutanoate  (cytosol)
   Genes: G_SO_4347

128. S_2_Aceto_2_hydroxybutanoate_pyruvate_lyase_carboxylating_c0 (reversible) (rxn03194_c0_REV_EXP_4), EC 2.2.1.6
   TPP + 2-Aceto-2-hydroxybutanoate => 2-Oxobutyrate + 2-Hydroxyethyl-ThPP  (cytosol)
   Genes: G_SO_4347

129. 2-Acetolactate methylmutase (rxn02187_c0), EC 5.4.99.3
   ALCTT => 2-Oxo-3-hydroxyisovalerate  (cytosol)
   Genes: G_SO_4349

130. Metanesulfonate reductase (NADPH2) (rxn12780_c0), EC 1.8.2.2
   3 H2O + 3 NADP + MTTL => 3 NADPH + 4 H+ + methanesulfonate  (cytosol)
   Genes: G_SO_4047

131. Metanesulfonate reductase (NADPH2) (reversible) (rxn12780_c0_REV), EC 1.8.2.2
   3 NADPH + 4 H+ + methanesulfonate => 3 H2O + 3 NADP + MTTL  (cytosol)
   Genes: G_SO_4047

132. Cystathionine L-homocysteine-lyase (deaminating) (rxn00950_c0), EC 4.4.1.8
   H2O + Cystathionine => NH3 + Pyruvate + Homocysteine  (cytosol)
   Genes: G_SO_2191

133. L-homocysteine hydrogen-sulfide-lyase (rxn14246_c0), EC 4.4.1.2
   Homocysteine => H+ + H2S + 2-Aminobut-2-enoate  (cytosol)
   Genes: G_SO_1812

134. 2-Aminobut-2-enoate aminohydrolase (spontaneous) (rxn14167_c0), EC 4.4.1.1, 4.4.1.11, 4.4.1.2
   H2O + 2-Aminobut-2-enoate => NH3 + 2-Oxobutyrate  (cytosol)
   Genes: G_SO_1812

135. thiazole phosphate synthesis (rxn09310_c0)
   ATP + L-Tyrosine + L-Cysteine + 1-deoxy-D-xylulose5-phosphate => H2O + CO2 + PPi + AMP + L-Alanine + 2 H+ + 4-Methyl-5--2-phosphoethyl-thiazole + 4-Hydroxy-benzylalcohol  (cytosol)
   Genes: G_SO_2440 and G_SO_2264 and G_SO_2443 and G_SO_4413 and G_SO_2441 and G_SO_2442 and G_SO_1531

136. NADH dehydrogenase (Menaquinone 7 & cpd00418 proton) (rxn05747_c0), EC 1.6.5.2, 1.6.5.3
   NADH + H+ + Menaquinone 7 => NAD + mql7  (cytosol)
   Genes: G_SO_3517

137. succinate dehydrogenase (menaquinol 7:0 proton) (rxn13706_c0_EXP_2), EC 1.3.99.1
   Fumarate + mql7 => Succinate + Menaquinone 7  (cytosol)
   Genes: G_SO_1928 and G_SO_1927 and G_SO_1929 and unknown gene and G_SO_0970

138. dihydroorotate dehydrogenase (rxn13690_c0), EC 1.3.99.11
   S-Dihydroorotate + Menaquinone 7 => Orotate + mql7  (cytosol)
   Genes: G_SO_2592

139. succinate dehydrogenase (menaquinol 7:0 proton) (rxn13706_c0_EXP_3), EC 1.3.99.1
   Fumarate + mql7 => Succinate + Menaquinone 7  (cytosol)
   Genes: G_SO_4620

140. D-lactate dehydrogenase (rxn13717_c0), EC 1.1.2.4
   D-Lactate + Menaquinone 7 => Pyruvate + mql7  (cytosol)
   Genes: G_SO_1521

141. succinate dehydrogenase (menaquinol 7:0 proton) (rxn13706_c0_EXP_4), EC 1.3.99.1
   Fumarate + mql7 => Succinate + Menaquinone 7  (cytosol)
   Genes: 211586.77.peg.3619

142. L-Lactate dehydrogenase (menaquinone-7) (rxn13719_c0), EC 1.1.2.3
   L-Lactate + Menaquinone 7 => Pyruvate + mql7  (cytosol)
   Genes: G_SO_1518 and G_SO_1519 and G_SO_1520

143. succinate dehydrogenase (menaquinol 7:0 proton) (rxn13706_c0_EXP_5), EC 1.3.99.1
   Fumarate + mql7 => Succinate + Menaquinone 7  (cytosol)
   Genes: G_SO_1421 and unknown gene

144. L-aspartate oxidase (rxn13760_c0)
   L-Aspartate + Menaquinone 7 => Iminoaspartate + mql7  (cytosol)
   Genes: G_SO_1341

145. proline dehydrogenase (rxn24693_c0), EC 1.5.99.8
   L-Proline + Menaquinone 7 => H+ + 1-Pyrroline-5-carboxylate + mql7  (cytosol)

146. glycerol-3-phosphate acyltransferase (C12:0) (rxn08546_c0_EXP_1), EC 2.3.1.15
   Glycerol-3-phosphate + Dodecanoyl-ACP => ACP + 1-dodecanoyl-sn-glycerol 3-phosphate  (cytosol)
   Genes: G_SO_4602

147. 13_methyl_tetra_decanoyl_ACP_acyl_carrier_protein_transferase_c0 (reversible) (rxn05453_c0_REV), EC 2.3.1.0
   fa3coa + ACP => CoA + 2 H+ + 13-methyl-tetra-decanoyl-ACP  (cytosol)
   Genes: G_SO_2777

148. 13-methyl-tetra-decanoyl-ACP:malonyl-[acyl-carrier-protein] C-acyltransferase (decarboxylating) (rxn05404_c0_EXP_1), EC 2.3.1.0
   Malonyl-acyl-carrierprotein- + 13-methyl-tetra-decanoyl-ACP => CO2 + ACP + 15-methyl-3-oxo-hexa-decanoyl-ACP  (cytosol)
   Genes: G_SO_2778

149. 15_methyl_hexa_decanoyl_ACP_acyl_carrier_protein_transferase_c0 (reversible) (rxn05454_c0_REV), EC 2.3.1.0
   fa11coa + ACP => CoA + 2 H+ + 15-methyl-hexa-decanoyl-ACP  (cytosol)
   Genes: G_SO_2777

150. 15-methyl-hexa-decanoyl-ACP:[acyl-carrier-protein] transferase (rxn05454_c0), EC 2.3.1.0
   CoA + 2 H+ + 15-methyl-hexa-decanoyl-ACP => fa11coa + ACP  (cytosol)
   Genes: G_SO_2777

151. isoheptadecanoyl-glycerol-3-phosphate O-acyltransferase (rxn10205_c0_EXP_1), EC 2.3.1.15
   Glycerol-3-phosphate + fa11coa => CoA + 1-isoheptadecanoyl-sn-glycerol 3-phosphate  (cytosol)
   Genes: G_SO_4602

152. isoheptadecanoyl-1-acylglycerol-3-phosphate O-acyltransferase (rxn10214_c0_EXP_1), EC 2.3.1.51
   fa11coa + 1-isoheptadecanoyl-sn-glycerol 3-phosphate => CoA + H+ + 1,2-diisoheptadecanoyl-sn-glycerol 3-phosphate  (cytosol)
   Genes: G_SO_0347

153. isoheptadecanoyl-phosphatidate cytidylyltransferase (rxn10220_c0), EC 2.7.7.41
   CTP + 1,2-diisoheptadecanoyl-sn-glycerol 3-phosphate => PPi + H+ + CDP-1,2-diisoheptadecanoylglycerol  (cytosol)
   Genes: G_SO_1634

154. isoheptadecanoyl-CDPdiacylglycerol-serine O-phosphatidyltransferase (rxn10226_c0_EXP_1), EC 2.7.8.8
   L-Serine + CDP-1,2-diisoheptadecanoylglycerol => CMP + 2 H+ + Diisoheptadecanoylphosphatidylserine  (cytosol)
   Genes: G_SO_3575

155. isoheptadecanoyl-phosphatidylserine decarboxylase (rxn10232_c0), EC 4.1.1.65
   2 H+ + Diisoheptadecanoylphosphatidylserine => CO2 + Diisoheptadecanoylphosphatidylethanolamine  (cytosol)
   Genes: G_SO_0590

156. isoheptadecanoyl-CDPdiacylglycerol-serine O-phosphatidyltransferase (rxn10226_c0_EXP_2), EC 2.7.8.8
   L-Serine + CDP-1,2-diisoheptadecanoylglycerol => CMP + 2 H+ + Diisoheptadecanoylphosphatidylserine  (cytosol)
   Genes: G_SO_2390

157. isoheptadecanoyl-CDPdiacylglycerol:sn-glycerol-3-phosphate 3-phosphatidyltransferase (rxn10259_c0), EC 2.7.8.5
   Glycerol-3-phosphate + CDP-1,2-diisoheptadecanoylglycerol => CMP + Diisoheptadecanoylphosphatidylglycerophosphate  (cytosol)
   Genes: G_SO_1862

158. isoheptadecanoyl_CDPdiacylglycerol_sn_glycerol_3_phosphate_3_phosphatidyltransferase_c0 (reversible) (rxn10259_c0_REV), EC 2.7.8.5
   CMP + Diisoheptadecanoylphosphatidylglycerophosphate => Glycerol-3-phosphate + CDP-1,2-diisoheptadecanoylglycerol  (cytosol)
   Genes: G_SO_1862

159. glycerol-3-phosphate acyltransferase (C12:0) (rxn08546_c0_EXP_2), EC 2.3.1.15
   Glycerol-3-phosphate + Dodecanoyl-ACP => ACP + 1-dodecanoyl-sn-glycerol 3-phosphate  (cytosol)
   Genes: G_SO_2779 and G_SO_1290

160. 12_methyl_tridecanoyl_ACP_acyl_carrier_protein_transferase_c0 (reversible) (rxn05455_c0_REV), EC 2.3.1.0
   fa1coa + ACP => CoA + 2 H+ + 12-methyl-tridecanoyl-ACP  (cytosol)
   Genes: G_SO_2777

161. 12-methyl-tridecanoyl-ACP:malonyl-[acyl-carrier-protein] C-acyltransferase (decarboxylating) (rxn05429_c0_EXP_1), EC 2.3.1.0
   Malonyl-acyl-carrierprotein- + 12-methyl-tridecanoyl-ACP => CO2 + ACP + 14-methyl-3-oxo-pentadecanoyl-ACP  (cytosol)
   Genes: G_SO_2774 and G_SO_2901

162. 14_methyl_pentadecanoyl_ACP_acyl_carrier_protein_transferase_c0 (reversible) (rxn05456_c0_REV), EC 2.3.1.0
   fa6coa + ACP => CoA + 2 H+ + 14-methyl-pentadecanoyl-ACP  (cytosol)
   Genes: G_SO_2777

163. 14-methyl-pentadecanoyl-ACP:[acyl-carrier-protein] transferase (rxn05456_c0), EC 2.3.1.0
   CoA + 2 H+ + 14-methyl-pentadecanoyl-ACP => fa6coa + ACP  (cytosol)
   Genes: G_SO_2777

164. isohexadecanoyl-glycerol-3-phosphate O-acyltransferase (rxn10210_c0_EXP_1), EC 2.3.1.15
   Glycerol-3-phosphate + fa6coa => CoA + 1-isohexadecanoyl-sn-glycerol 3-phosphate  (cytosol)
   Genes: G_SO_4602

165. isohexadecanoyl-1-acylglycerol-3-phosphate O-acyltransferase (rxn10219_c0_EXP_1), EC 2.3.1.51
   fa6coa + 1-isohexadecanoyl-sn-glycerol 3-phosphate => CoA + H+ + 1,2-diisohexadecanoyl-sn-glycerol 3-phosphate  (cytosol)
   Genes: G_SO_0347

166. isohexadecanoyl-phosphatidate cytidylyltransferase (rxn10225_c0), EC 2.7.7.41
   CTP + 1,2-diisohexadecanoyl-sn-glycerol 3-phosphate => PPi + H+ + CDP-1,2-diisohexadecanoylglycerol  (cytosol)
   Genes: G_SO_1634

167. isohexadecanoyl-CDPdiacylglycerol-serine O-phosphatidyltransferase (rxn10231_c0_EXP_1), EC 2.7.8.8
   L-Serine + CDP-1,2-diisohexadecanoylglycerol => CMP + 2 H+ + Diisohexadecanoylphosphatidylserine  (cytosol)
   Genes: G_SO_2390

168. isohexadecanoyl-phosphatidylserine decarboxylase (rxn10237_c0), EC 4.1.1.65
   2 H+ + Diisohexadecanoylphosphatidylserine => CO2 + Diisohexadecanoylphosphatidylethanolamine  (cytosol)
   Genes: G_SO_0590

169. isohexadecanoyl-CDPdiacylglycerol-serine O-phosphatidyltransferase (rxn10231_c0_EXP_2), EC 2.7.8.8
   L-Serine + CDP-1,2-diisohexadecanoylglycerol => CMP + 2 H+ + Diisohexadecanoylphosphatidylserine  (cytosol)
   Genes: G_SO_3575

170. isohexadecanoyl-CDPdiacylglycerol:sn-glycerol-3-phosphate 3-phosphatidyltransferase (rxn10264_c0), EC 2.7.8.5
   Glycerol-3-phosphate + CDP-1,2-diisohexadecanoylglycerol => CMP + Diisohexadecanoylphosphatidylglycerophosphate  (cytosol)
   Genes: G_SO_1862

171. isohexadecanoyl_CDPdiacylglycerol_sn_glycerol_3_phosphate_3_phosphatidyltransferase_c0 (reversible) (rxn10264_c0_REV), EC 2.7.8.5
   CMP + Diisohexadecanoylphosphatidylglycerophosphate => Glycerol-3-phosphate + CDP-1,2-diisohexadecanoylglycerol  (cytosol)
   Genes: G_SO_1862

172. glycerol-3-phosphate acyltransferase (C14:0) (rxn08547_c0_EXP_1), EC 2.3.1.15
   Glycerol-3-phosphate + Myristoyl-ACP => ACP + 1-tetradecanoyl-sn-glycerol 3-phosphate  (cytosol)
   Genes: G_SO_4602

173. Acyl_carrier_protein_acetyltransferase_c0 (reversible) (rxn05457_c0_REV)
   Myristoyl-CoA + ACP => CoA + Myristoyl-ACP  (cytosol)
   Genes: G_SO_2777

174. Acyl carrier protein acetyltransferase (rxn05457_c0)
   CoA + Myristoyl-ACP => Myristoyl-CoA + ACP  (cytosol)
   Genes: G_SO_2777

175. fatty-acid-CoA thioesterase (tetradecanoate) (rxn08441_c0), EC 3.1.2.2
   H2O + Myristoyl-CoA => CoA + H+ + Myristic acid  (cytosol)
   Genes: G_SO_2928

176. myristoyl-glycerol-3-phosphate O-acyltransferase (rxn10203_c0_EXP_1), EC 2.3.1.15
   Glycerol-3-phosphate + Myristoyl-CoA => CoA + 1-tetradecanoyl-sn-glycerol 3-phosphate  (cytosol)
   Genes: G_SO_4602

177. 1-tetradecanoyl-sn-glycerol 3-phosphate O-acyltransferase (n-C14:0) (rxn08084_c0_EXP_1), EC 2.3.1.51
   H+ + Myristoyl-ACP + 1-tetradecanoyl-sn-glycerol 3-phosphate => ACP + 1,2-ditetradecanoyl-sn-glycerol 3-phosphate  (cytosol)
   Genes: G_SO_0567